Cardiolipin Biosynthesis CL(14:0/14:0/22:0/22:1(13Z)) (SMP0096296, PW097319)

Organism: Drosophila melanogaster
Category: Metabolite Pathway / Metabolic

Description:
Cardiolipin (CL) is an important component of the inner mitochondrial membrane where it constitutes about 20% of the total lipid composition. It is essential for the optimal function of numerous enzymes that are involved in mitochondrial energy metabolism (Wikipedia). Cardiolipin biosynthesis occurs mainly in the mitochondria, but there also exists an alternative synthesis route for CDP-diacylglycerol that takes place in the endoplasmic reticulum. This second route may supplement this pathway. All membrane-localized enzymes are coloured dark green in the image. First, dihydroxyacetone phosphate (or glycerone phosphate) from glycolysis is used by the cytosolic enzyme glycerol-3-phosphate dehydrogenase [NAD(+)] to synthesize sn-glycerol 3-phosphate. Second, the mitochondrial outer membrane enzyme glycerol-3-phosphate acyltransferase esterifies an acyl-group to the sn-1 position of sn-glycerol 3-phosphate to form 1-acyl-sn-glycerol 3-phosphate (lysophosphatidic acid or LPA). Third, the enzyme 1-acyl-sn-glycerol-3-phosphate acyltransferase converts LPA into phosphatidic acid (PA or 1,2-diacyl-sn-glycerol 3-phosphate) by esterifying an acyl-group to the sn-2 position of the glycerol backbone. PA is then transferred to the inner mitochondrial membrane to continue cardiolipin synthesis. Fourth, magnesium-dependent phosphatidate cytidylyltransferase catalyzes the conversion of PA into CDP-diacylglycerol. Fifth, CDP-diacylglycerol--glycerol-3-phosphate 3-phosphatidyltransferase synthesizes phosphatidylglycerophosphate (PGP). Sixth, phosphatidylglycerophosphatase and protein-tyrosine phosphatase dephosphorylates PGP to form phosphatidylglycerol (PG). Last, cardiolipin synthase catalyzes the synthesis of cardiolipin by transferring a phosphatidyl group from a second CDP-diacylglycerol to PG. It requires a divalent metal cation cofactor.

Reactions and transport:
1. NADH + Dihydroxyacetone phosphate + Hydrogen Ion => NAD + Glycerol 3-phosphate; catalyst: Glycerol-3-phosphate dehydrogenase [NAD(+)], cytoplasmic (Gpdh)
2. Tetradecanoyl-CoA + Glycerol 3-phosphate => Coenzyme A + LPA(14:0/0:0); catalyst: BcDNA.GH07066 (mino)
3. LPA(14:0/0:0) + Tetradecanoyl-CoA => Coenzyme A + PA(14:0/14:0); catalyst: 1-acyl-sn-glycerol-3-phosphate acyltransferase (Agpat1)
4. Transport: PA(14:0/14:0) [Mitochondrial Outer Membrane] => PA(14:0/14:0) [Mitochondrial Inner Membrane]
5. PA(14:0/14:0) + Cytidine triphosphate => CDP-DG(14:0/14:0) + Pyrophosphate; catalyst: Phosphatidate cytidylyltransferase (CdsA-RA); EC 2.7.7.41
6. CDP-DG(14:0/14:0) + Glycerol 3-phosphate => Cytidine monophosphate + PGP(14:0/14:0); catalyst: CDP-diacylglycerol--glycerol-3-phosphate 3-phosphatidyltransferase (PL D); EC 2.7.8.5
7. Water + PGP(14:0/14:0) => PG(14:0/14:0) + Phosphate; catalyst: Phosphatidylglycerophosphatase and protein-tyrosine phosphatase 1 (PTPMT1)
8. PG(14:0/14:0) + CDP-DG(22:0/22:1(13Z)) => Cytidine monophosphate + CL(14:0/14:0/22:0/22:1(13Z)); catalyst: Probable cardiolipin synthase (CMP-forming) (CLS)

Linked pathways:
Glycolysis via Dihydroxyacetone phosphate

Proteins:
Phosphatidate cytidylyltransferase (CdsA-RA, B6IDT4); BcDNA.GH07066 (mino, Q9Y137); 1-acyl-sn-glycerol-3-phosphate acyltransferase (Agpat1, Q9VYJ4); Glycerol-3-phosphate dehydrogenase [NAD(+)], cytoplasmic (Gpdh, Q9VML0); CDP-diacylglycerol--glycerol-3-phosphate 3-phosphatidyltransferase (PL D, Q9VE36); Phosphatidylglycerophosphatase and protein-tyrosine phosphatase 1 (PTPMT1, Q9VCI6); Probable cardiolipin synthase (CMP-forming) (CLS, Q9VBN4)

Metabolites:
CDP-DG(14:0/14:0); CDP-DG(22:0/22:1(13Z)); CL(14:0/14:0/22:0/22:1(13Z)); Coenzyme A; Cytidine monophosphate; Cytidine triphosphate; Dihydroxyacetone phosphate; Glycerol 3-phosphate; Hydrogen Ion; LPA(14:0/0:0); NAD; NADH; PA(14:0/14:0); PG(14:0/14:0); PGP(14:0/14:0); Phosphate; Pyrophosphate; Tetradecanoyl-CoA; Water

References:
PMID 21676256, PMID 22409430, PMID 21985965, PMID 10731132, PMID 12537568, PMID 12537572